# Nucleotide metabolism - Ralstonia solanacearum CFBP2957
KEGG pathway rsc01232
Organism: Ralstonia solanacearum CFBP2957 (Prokaryotes > Bacteria > Betaproteobacteria > Ralstonia)
Genes are placed on KEGG's reference pathway by orthology. The organism may not use every step.
Class: Pathway map

[Deoxyribonucleotide biosynthesis, ADP/GDP/CDP/UDP => dATP/dGTP/dCTP/dUTP (module M00053, complete in this genome)]
(1) ADP => dADP. dADP + Thioredoxin disulfide + H2O <=> Thioredoxin + ADP (R02017, EC 1.17.4.1). Catalysed by ribonucleoside-diphosphate reductase alpha chain: nrdA (RCFBP_10655); ribonucleoside-diphosphate reductase beta chain: nrdB (RCFBP_10656).
(2) dADP <=> dATP. ATP + dADP <=> ADP + dATP (R01137, EC 2.7.4.6). Catalysed by nucleoside-diphosphate kinase: ndk (RCFBP_20222).
(3) New starting compound: GDP => dGDP. dGDP + Thioredoxin disulfide + H2O <=> GDP + Thioredoxin (R02019, EC 1.17.4.1). Catalysed by ribonucleoside-diphosphate reductase alpha chain: nrdA; ribonucleoside-diphosphate reductase beta chain: nrdB.
(4) dGDP <=> dGTP. ATP + dGDP <=> ADP + dGTP (R01857, EC 2.7.4.6). Catalysed by nucleoside-diphosphate kinase: ndk.
(5) New starting compound: CDP => dCDP. dCDP + Thioredoxin disulfide + H2O <=> Thioredoxin + CDP (R02024, EC 1.17.4.1). Catalysed by ribonucleoside-diphosphate reductase alpha chain: nrdA; ribonucleoside-diphosphate reductase beta chain: nrdB.
(6) dCDP <=> dCTP. ATP + dCDP <=> ADP + dCTP (R02326, EC 2.7.4.6). Catalysed by nucleoside-diphosphate kinase: ndk.
(7) New starting compound: UDP <=> dUDP. dUDP + Thioredoxin disulfide + H2O <=> Thioredoxin + UDP (R02018, EC 1.17.4.1). Catalysed by ribonucleoside-diphosphate reductase alpha chain: nrdA; ribonucleoside-diphosphate reductase beta chain: nrdB.
(8) dUDP <=> dUTP. ATP + dUDP <=> ADP + dUTP (R02331, EC 2.7.4.6). Catalysed by nucleoside-diphosphate kinase: ndk.

[Pyrimidine deoxyribonucleotide biosynthesis, UDP => dTTP (module M00938, complete in this genome)]
(1) UDP <=> dUDP. Reaction R02018 (nrdA, nrdB), as in step 7 of module M00053.
(2) dUDP <=> dUTP. Reaction R02331 (ndk), as in step 8 of module M00053.
(3) dUTP => dUMP. dUTP + H2O <=> dUMP + Diphosphate (R02100, EC 3.6.1.23). Catalysed by dUTP diphosphatase: dut (RCFBP_10962).
(4) dUMP => dTMP. dUMP + 5,10-Methylenetetrahydrofolate <=> Dihydrofolate + dTMP (R02101, EC 2.1.1.45). Catalysed by thymidylate synthase: thyA (RCFBP_20521).
(5) dTMP => dTDP. ATP + dTMP <=> ADP + dTDP (R02094, EC 2.7.4.9). Catalysed by dTMP kinase: tmk (RCFBP_11789).
(6) dTDP <=> dTTP. ATP + dTDP <=> ADP + dTTP (R02093, EC 2.7.4.6). Catalysed by nucleoside-diphosphate kinase: ndk.

[Guanine ribonucleotide biosynthesis, IMP => GDP,GTP (module M00050, complete in this genome)]
(1) IMP => Xanthosine 5'-phosphate. IMP + NAD+ + H2O <=> Xanthosine 5'-phosphate + NADH + H+ (R01130, EC 1.1.1.205). Catalysed by IMP dehydrogenase: guaB (RCFBP_20004).
(2) Xanthosine 5'-phosphate => GMP. ATP + Xanthosine 5'-phosphate + Ammonia <=> AMP + Diphosphate + GMP (R01230, EC 6.3.5.2). Catalysed by GMP synthase (glutamine-hydrolysing): guaA (RCFBP_20002), RCFBP_20275. Alternatively: ATP + Xanthosine 5'-phosphate + L-Glutamine + H2O <=> AMP + Diphosphate + GMP + L-Glutamate (R01231, EC 6.3.5.2). Catalysed by GMP synthase (glutamine-hydrolysing): guaA, RCFBP_20275.
(3) GMP <=> GDP. ATP + GMP <=> ADP + GDP (R00332, EC 2.7.4.8). Catalysed by guanylate kinase: gmk (RCFBP_11259).
(4) GDP <=> GTP. ATP + GDP <=> ADP + GTP (R00330, EC 2.7.4.6). Catalysed by nucleoside-diphosphate kinase: ndk.

[Pyrimidine ribonucleotide biosynthesis, UMP => UDP/UTP,CDP/CTP (module M00052, complete in this genome)]
(1) UMP <=> UDP. ATP + UMP <=> ADP + UDP (R00158, EC 2.7.4.22). Catalysed by uridylate kinase: pyrH (RCFBP_20027).
(2) UDP <=> UTP. ATP + UDP <=> ADP + UTP (R00156, EC 2.7.4.6). Catalysed by nucleoside-diphosphate kinase: ndk.
(3) UTP => CTP. ATP + UTP + Ammonia <=> ADP + Orthophosphate + CTP (R00571, EC 6.3.4.2). Catalysed by CTP synthase: pyrG (RCFBP_20308). Alternatively: ATP + UTP + L-Glutamine + H2O <=> ADP + Orthophosphate + CTP + L-Glutamate (R00573, EC 6.3.4.2). Catalysed by CTP synthase: pyrG.
(4) CTP <=> CDP. ATP + CDP <=> ADP + CTP (R00570, EC 2.7.4.6). Catalysed by nucleoside-diphosphate kinase: ndk.

[Adenine ribonucleotide degradation, AMP => Urate (module M00958, complete in this genome)]
(1) AMP => IMP. Reaction R00181. No gene is listed for this step.
(2) IMP => Inosine. IMP + H2O <=> Inosine + Orthophosphate (R01126, EC 3.1.3.5). Catalysed by 5'/3'-nucleotidase: surE (RCFBP_20229).
(3) From the substrate of step 1: AMP => Adenosine. AMP + H2O <=> Adenosine + Orthophosphate (R00183, EC 3.1.3.5). Catalysed by 5'/3'-nucleotidase: surE.
(4) Adenosine => Inosine. Adenosine + H2O <=> Inosine + Ammonia (R01560, EC 3.5.4.4). Catalysed by purine-nucleoside/S-methyl-5'-thioadenosine phosphorylase / adenosine deaminase: RCFBP_11637.
(5) Inosine <=> Hypoxanthine. Inosine + Orthophosphate <=> Hypoxanthine + alpha-D-Ribose 1-phosphate (R01863, EC 2.4.2.1). Catalysed by purine-nucleoside/S-methyl-5'-thioadenosine phosphorylase / adenosine deaminase: RCFBP_11637; purine/pyrimidine-nucleoside phosphorylase: RCFBP_10846.
(6) Hypoxanthine => Xanthine. Hypoxanthine + NAD+ + H2O <=> Xanthine + NADH + H+ (R01768, EC 1.17.1.4). Catalysed by xanthine dehydrogenase small subunit: xdhA (RCFBP_11294); xanthine dehydrogenase large subunit: xdhB (RCFBP_11293).
(7) Xanthine => Urate. Xanthine + NAD+ + H2O <=> Urate + NADH + H+ (R02103, EC 1.17.1.4). Catalysed by xanthine dehydrogenase small subunit: xdhA; xanthine dehydrogenase large subunit: xdhB.

[Adenine ribonucleotide biosynthesis, IMP => ADP,ATP (module M00049, complete in this genome)]
(1) IMP => N6-(1,2-Dicarboxyethyl)-AMP. GTP + IMP + L-Aspartate <=> GDP + Orthophosphate + N6-(1,2-Dicarboxyethyl)-AMP (R01135, EC 6.3.4.4). Catalysed by adenylosuccinate synthase: purA (RCFBP_20207).
(2) N6-(1,2-Dicarboxyethyl)-AMP => AMP. N6-(1,2-Dicarboxyethyl)-AMP <=> Fumarate + AMP (R01083, EC 4.3.2.2). Catalysed by adenylosuccinate lyase: purB (RCFBP_10730).
(3) AMP <=> ADP. ATP + AMP <=> 2 ADP (R00127, EC 2.7.4.3). Catalysed by adenylate kinase: adk (RCFBP_10862).
(4) ADP <=> ATP. ATP + NDP <=> ADP + Nucleoside triphosphate (R00331, EC 2.7.4.6). Catalysed by nucleoside-diphosphate kinase: ndk.

[Guanine ribonucleotide degradation, GMP => Urate (module M00959, complete in this genome)]
(1) GMP => Guanosine. GMP + H2O <=> Guanosine + Orthophosphate (R01227, EC 3.1.3.5). Catalysed by 5'/3'-nucleotidase: surE.
(2) Guanosine <=> Guanine. Guanosine + Orthophosphate <=> Guanine + alpha-D-Ribose 1-phosphate (R02147, EC 2.4.2.1). Catalysed by purine-nucleoside/S-methyl-5'-thioadenosine phosphorylase / adenosine deaminase: RCFBP_11637; purine/pyrimidine-nucleoside phosphorylase: RCFBP_10846.
(3) Guanine => Xanthine. Guanine + H2O <=> Xanthine + Ammonia (R01676, EC 3.5.4.3). Catalysed by guanine deaminase: guaD (RCFBP_11290).
(4) Xanthine => Urate. Reaction R02103 (xdhA, xdhB), as in step 7 of module M00958.

[Further reactions]
  Adenine <=> AMP. AMP + Diphosphate <=> Adenine + 5-Phospho-alpha-D-ribose 1-diphosphate (R00190, EC 2.4.2.7). Catalysed by adenine phosphoribosyltransferase: apt (RCFBP_21071).
  Adenine => Hypoxanthine. Adenine + H2O <=> Hypoxanthine + Ammonia (R01244, EC 3.5.4.2). Catalysed by adenine deaminase: add (RCFBP_11291).
  Hypoxanthine => IMP. IMP + Diphosphate <=> Hypoxanthine + 5-Phospho-alpha-D-ribose 1-diphosphate (R01132, EC 2.4.2.8). Catalysed by hypoxanthine phosphoribosyltransferase: RCFBP_10648.
  dGTP => Deoxyguanosine. dGTP + H2O <=> Deoxyguanosine + Triphosphate (R01856, EC 3.1.5.1). Catalysed by dGTPase: dgt (RCFBP_10482).
  dGMP => Deoxyguanosine. dGMP + H2O <=> Deoxyguanosine + Orthophosphate (R01968, EC 3.1.3.5, 3.1.3.89). Catalysed by 5'/3'-nucleotidase: surE; 5'-nucleotidase: RCFBP_20376.
  Guanine => GMP. GMP + Diphosphate <=> Guanine + 5-Phospho-alpha-D-ribose 1-diphosphate (R01229, EC 2.4.2.8). Catalysed by hypoxanthine phosphoribosyltransferase: RCFBP_10648.
  dGMP <=> dGDP. ATP + dGMP <=> ADP + dGDP (R02090, EC 2.7.4.8). Catalysed by guanylate kinase: gmk.
  Cytosine => Uracil. Cytosine + H2O <=> Uracil + Ammonia (R00974, EC 3.5.4.1). Catalysed by cytosine/creatinine deaminase: codA (RCFBP_11601).
  Uracil => UMP. UMP + Diphosphate <=> Uracil + 5-Phospho-alpha-D-ribose 1-diphosphate (R00966, EC 2.4.2.9). Catalysed by uracil phosphoribosyltransferase: upp (RCFBP_11208); pyrimidine operon attenuation protein / uracil phosphoribosyltransferase: pyrR (RCFBP_20738).
  UMP => Uridine. UMP + H2O <=> Uridine + Orthophosphate (R00963, EC 3.1.3.5). Catalysed by 5'/3'-nucleotidase: surE.
  Uridine <=> Uracil. Uridine + Orthophosphate <=> Uracil + alpha-D-Ribose 1-phosphate (R01876, EC 2.4.2.2). Catalysed by purine/pyrimidine-nucleoside phosphorylase: RCFBP_10846.
  CMP => Cytidine. CMP + H2O <=> Cytidine + Orthophosphate (R00511, EC 3.1.3.5). Catalysed by 5'/3'-nucleotidase: surE.
  CMP <=> CDP. ATP + CMP <=> ADP + CDP (R00512, EC 2.7.4.25). Catalysed by CMP/dCMP kinase: cmk (RCFBP_20573).
  Cytidine <=> Cytosine. Cytidine + Orthophosphate <=> Cytosine + alpha-D-Ribose 1-phosphate (R02296, EC 2.4.2.2). Catalysed by purine/pyrimidine-nucleoside phosphorylase: RCFBP_10846.
  dUMP => dUDP. ATP + dUMP <=> ADP + dUDP (R02098, EC 2.7.4.9). Catalysed by dTMP kinase: tmk.
  dUMP => Deoxyuridine. dUMP + H2O <=> Deoxyuridine + Orthophosphate (R02102, EC 3.1.3.5, 3.1.3.89). Catalysed by 5'/3'-nucleotidase: surE; 5'-nucleotidase: RCFBP_20376.
  dCMP => Deoxycytidine. dCMP + H2O <=> Deoxycytidine + Orthophosphate (R01664, EC 3.1.3.5, 3.1.3.89). Catalysed by 5'/3'-nucleotidase: surE; 5'-nucleotidase: RCFBP_20376.
  dCMP <=> dCDP. ATP + dCMP <=> ADP + dCDP (R01665, EC 2.7.4.25). Catalysed by CMP/dCMP kinase: cmk.
  dCTP => dUTP. dCTP + H2O <=> dUTP + Ammonia (R02325, EC 3.5.4.13). Catalysed by dCTP deaminase: dcd (RCFBP_11055).
  dTMP => Thymidine. dTMP + H2O <=> Thymidine + Orthophosphate (R01569, EC 3.1.3.5, 3.1.3.89). Catalysed by 5'/3'-nucleotidase: surE; 5'-nucleotidase: RCFBP_20376.
  Thymidine <=> Thymine. Thymidine + Orthophosphate <=> Thymine + 2-Deoxy-D-ribose 1-phosphate (R01570, EC 2.4.2.2). Catalysed by purine/pyrimidine-nucleoside phosphorylase: RCFBP_10846.
  dTTP => dTMP. dTTP + H2O <=> dTMP + Diphosphate (R11323, EC 3.6.1.-). Catalysed by nucleoside triphosphate pyrophosphatase: RCFBP_11200.
  Adenosine <=> AMP. ATP + Adenosine <=> ADP + AMP (R00185, EC 2.7.1.20). Catalysed by adenosine kinase: RCFBP_10670.
  Adenosine <=> Adenine. Adenosine + Orthophosphate <=> Adenine + alpha-D-Ribose 1-phosphate (R01561, EC 2.4.2.1). Catalysed by purine-nucleoside/S-methyl-5'-thioadenosine phosphorylase / adenosine deaminase: RCFBP_11637; purine/pyrimidine-nucleoside phosphorylase: RCFBP_10846.
  Xanthine => Xanthosine 5'-phosphate. Xanthosine 5'-phosphate + Diphosphate <=> Xanthine + 5-Phospho-alpha-D-ribose 1-diphosphate (R02142, EC 2.4.2.8). Catalysed by hypoxanthine phosphoribosyltransferase: RCFBP_10648.
  Xanthosine 5'-phosphate => Xanthosine. Xanthosine 5'-phosphate + H2O <=> Xanthosine + Orthophosphate (R02719, EC 3.1.3.5). Catalysed by 5'/3'-nucleotidase: surE.
  Xanthosine <=> Xanthine. Xanthosine + Orthophosphate <=> Xanthine + alpha-D-Ribose 1-phosphate (R02297, EC 2.4.2.1). Catalysed by purine/pyrimidine-nucleoside phosphorylase: RCFBP_10846.
  UTP => UMP. UTP + H2O <=> UMP + Diphosphate (R00662, EC 3.6.1.-). Catalysed by nucleoside triphosphate pyrophosphatase: RCFBP_11200.
  CTP => CMP. CTP + H2O <=> CMP + Diphosphate (R00515, EC 3.6.1.-). Catalysed by nucleoside triphosphate pyrophosphatase: RCFBP_11200.
  XTP => Xanthosine 5'-phosphate. XTP + H2O <=> Xanthosine 5'-phosphate + Diphosphate (R02720, EC 3.6.1.66). Catalysed by XTP/dITP diphosphohydrolase: rdgB (RCFBP_11254).
  dIDP <=> dITP. ATP + dIDP <=> ADP + dITP (R03530, EC 2.7.4.6). Catalysed by nucleoside-diphosphate kinase: ndk.
  dITP => 2'-Deoxyinosine 5'-phosphate. dITP + H2O <=> 2'-Deoxyinosine 5'-phosphate + Diphosphate (R03531, EC 3.6.1.66). Catalysed by XTP/dITP diphosphohydrolase: rdgB.
  2'-Deoxyinosine 5'-phosphate => Deoxyinosine. 2'-Deoxyinosine 5'-phosphate + H2O <=> Deoxyinosine + Orthophosphate (R12958, EC 3.1.3.5, 3.1.3.89). Catalysed by 5'/3'-nucleotidase: surE; 5'-nucleotidase: RCFBP_20376.
  IDP <=> ITP. ATP + IDP <=> ADP + ITP (R00722, EC 2.7.4.6). Catalysed by nucleoside-diphosphate kinase: ndk.
  dAMP <=> dADP. ATP + dAMP <=> ADP + dADP (R01547, EC 2.7.4.3). Catalysed by adenylate kinase: adk.
  dAMP => Deoxyadenosine. dAMP + H2O <=> Deoxyadenosine + Orthophosphate (R02088, EC 3.1.3.5, 3.1.3.89). Catalysed by 5'/3'-nucleotidase: surE; 5'-nucleotidase: RCFBP_20376.

[Modules complete in this genome]
  Adenine ribonucleotide biosynthesis, IMP => ADP,ATP (M00049)
  Guanine ribonucleotide biosynthesis, IMP => GDP,GTP (M00050)
  Pyrimidine ribonucleotide biosynthesis, UMP => UDP/UTP,CDP/CTP (M00052)
  Deoxyribonucleotide biosynthesis, ADP/GDP/CDP/UDP => dATP/dGTP/dCTP/dUTP (M00053)
  Pyrimidine deoxyribonucleotide biosynthesis, UDP => dTTP (M00938)
  Guanine ribonucleotide degradation, GMP => Urate (M00959)
  Adenine ribonucleotide degradation, AMP => Urate (M00958)
